One subsystem of SRR9222456.asm1 (Gibbons-Lab/2021_microbiome_course_data), a genome-scale metabolic model of an organism or community that the file does not name: 35 reactions and 17 genes.
The model file names no subsystems; reactions are grouped by the subsystem or pathway that their identifiers have in BiGG, VMH, KEGG or MetaCyc, so a group may be only a fragment of its pathway.

1. 2 methylbutanal dehydrogenase acid forming
   2 methylbutyraldehyde + H2O + NAD+ <-> 2 methyl butanoic acid + 2 H+ + NADH  (cytosol)

2. O3-Acetyl-L-serine acetate-lyase (adding hydrogen sulfide)
   O-Acetyl-L-serine + Reduced thioredoxin + Thiosulfate -> Acetate + L-Cysteine + Sulfite + Oxidized thioredoxin + H+  (cytosol)
   Genes: k79_88_43

3. Aspartate transaminase
   2-Oxoglutarate + L-Cysteine -> L-Glutamate + Mercaptopyruvate  (cytosol)
   Genes: k79_109_12

4. Acetyldiaminopimelate transaminase
   2-Oxoglutarate + N6 Acetyl LL 2 6 diaminoheptanedioate + H+ <-> N Acetyl L 2 amino 6 oxopimelate + L-Glutamate  (cytosol)

5. Aminopeptidase
   Ala L glu L + H2O <-> L-Alanine + L-Glutamate  (cytosol)
   Genes: k79_14_34

6. Aminopeptidase
   Ala L asp L + H2O <-> L-Alanine + L-Aspartate  (cytosol)
   Genes: k79_14_34

7. Aminopeptidase
   H2O + H+ + Met L ala L C8H16N2O3S <-> L-Alanine + L-Methionine  (cytosol)
   Genes: k79_14_34

8. Aminopeptidase
   Gly asp L + H2O <-> L-Aspartate + Glycine  (cytosol)
   Genes: k79_14_34

9. L-Aspartate 2-oxoglutarate aminotransferase
   L-Arogenate + Oxaloacetate <-> L-Aspartate + Prephenate + H+  (cytosol)
   Genes: k79_100_15

10. Aminopeptidase
   Gly asn L + H2O <-> L-Asparagine + Glycine  (cytosol)
   Genes: k79_14_34

11. Aminopeptidase
   Gly glu L + H2O <-> L-Glutamate + Glycine  (cytosol)
   Genes: k79_14_34

12. Ornithine transacetylase, EC 2.3.1.35
   N2-Acetyl-L-ornithine + L-Glutamate <-> N-Acetyl-L-glutamate + Ornithine  (cytosol)
   Rhea 15349, 15350; KEGG R02282; MetaNetX MNXR102221

13. Ornithine carbamoyltransferase
   Carbamoyl phosphate + Ornithine <-> L-Citrulline + H+ + Phosphate  (cytosol)

14. Aminopeptidase
   Gly pro L C7H12N2O3 + H2O -> Glycine + H+ + L-Proline  (cytosol)
   Genes: k79_14_34

15. Aminopeptidase
   H2O + Proline-histidine-glutamine tripeptide -> L-Glutamate + L-Histidine + L-Proline  (cytosol)
   Genes: k79_14_34

16. Aminopeptidase
   H2O + Serine-glutamine-glycine tripeptide -> L-Glutamate + Glycine + L-Serine  (cytosol)
   Genes: k79_14_34

17. Aspartate-semialdehyde dehydrogenase
   4-Phospho-L-aspartate + NADPH + H+ <-> L-Aspartate 4-semialdehyde + NADP+ + Phosphate  (cytosol)
   Genes: k79_122_15

18. Carbamoyl-phosphate synthase (glutamine-hydrolysing)
   2 ATP + L-Glutamine + H2O + Bicarbonate -> 2 ADP + Carbamoyl phosphate + L-Glutamate + 2 H+ + Phosphate  (cytosol)
   Genes: k79_77_87 and k79_77_88

19. 3-deoxy-D-arabino-heptulosonate 7-phosphate synthetase
   D-Erythrose 4-phosphate + H2O + Phosphoenolpyruvate -> 2-Dehydro-3-deoxy-D-arabino-heptonate 7-phosphate + Phosphate  (cytosol)
   Genes: k79_46_90

20. 3-dehydroquinate synthase
   2-Dehydro-3-deoxy-D-arabino-heptonate 7-phosphate -> 3-Dehydroquinate + Phosphate  (cytosol)
   Genes: k79_15_17

21. Histidinol-phosphatase
   H2O + L-Histidinol phosphate -> L-Histidinol + Phosphate  (cytosol)
   Genes: k79_75_2

22. Pyridoxal-5-phosphate synthase
   Glyceraldehyde 3-phosphate + L-Glutamine + Alpha-D-Ribose 5-phosphate -> L-Glutamate + 3 H2O + H+ + Phosphate + Pyridoxal 5'-phosphate  (cytosol)
   Genes: k79_100_122 and k79_100_123
   MetaNetX MNXR103011

23. Pyridoxal-5-phosphate synthase
   Glyceraldehyde 3-phosphate + L-Glutamine + D-Ribulose 5-phosphate -> L-Glutamate + 3 H2O + H+ + Phosphate + Pyridoxal 5'-phosphate  (cytosol)
   Genes: k79_100_122 and k79_100_123

24. 2 oxobutanoyl coa phosphotransacetylation
   2-Methylbutanoyl-CoA + Phosphate -> 2 methylbutanoyl p + CoA  (cytosol)
   Genes: k79_53_59

25. 2 methylbutanoyl p acyl kinase
   2 methylbutanoyl p + ADP -> 2 methyl butanoic acid + ATP  (cytosol)
   Genes: k79_45_8

26. Isovaleryl coa phosphotransacetylation
   Isovaleryl-CoA + Phosphate -> CoA + Isovaleryl phosphate  (cytosol)
   Genes: k79_53_59

27. Isovaleryl p acyl kinase
   ADP + Isovaleryl phosphate -> 3 methylbutanoic acid + ATP  (cytosol)
   Genes: k79_45_8

28. Isobutyryl phosphotransacetylase
   Isobutyryl-CoA + Phosphate -> CoA + Isobutyryl phosphate  (cytosol)
   Genes: k79_53_59

29. Isobutyryl p acyl kinase
   ADP + Isobutyryl phosphate -> 2 methylpropanoic acid + ATP  (cytosol)
   Genes: k79_45_8

30. 2 methylpropanoic acid transport H symport
   2 methylpropanoic acid [cytosol] + H+ [cytosol] <-> 2 methylpropanoic acid [extracellular space] + H+ [extracellular space]

31. Shikimate kinase
   ATP + Shikimate -> ADP + Shikimate 5-phosphate + H+  (cytosol)
   Genes: k79_151_51

32. 3-phosphoshikimate 1-carboxyvinyltransferase
   Phosphoenolpyruvate + Shikimate 5-phosphate <-> 5-O-(1-Carboxyvinyl)-3-phosphoshikimate + Phosphate  (cytosol)
   Genes: k79_15_18

33. Chorismate synthase
   5-O-(1-Carboxyvinyl)-3-phosphoshikimate -> Chorismate + Phosphate  (cytosol)
   Genes: k79_15_16

34. Phenylpyruvate oxidation chemical
   O2 + Phenylpyruvate -> Benzaldehyde + H+ + Oxalate  (cytosol)

35. Phosphoserine:homoserine phosphotransferase
   L-Homoserine + O-Phospho-L-serine -> O-Phospho-L-homoserine + L-Serine  (cytosol)
   MetaNetX MNXR104599

Subsystem: Amino Acid Metabolism